One subsystem of 525328.13 (emmamglass/bacterialvaginosis_interactions), a genome-scale metabolic model of Lactobacillus iners DSM 13335: 18 reactions and 22 genes.
The model file names no subsystems; reactions are grouped by the subsystem or pathway that their identifiers have in BiGG, VMH, KEGG or MetaCyc, so a group may be only a fragment of its pathway.
The model names genes by KEGG entries, such as lcr:LCRIS_00190. These are probably homologs, not this organism's own genes.

- 3-Phosphoglycerate <=> 2-Phospho-D-glycerate in the cytosol. 2-Phospho-D-glycerate 2,3-phosphomutase (EC 5.4.2.1, 5.4.2.11, 5.4.2.12), encoded by lcr:LCRIS_00190 or sht:KO02_16505 or ljf:FI9785_407 or seqi:A6J79_07920.
- 2-Phospho-D-glycerate <=> H2O + Phosphoenolpyruvate in the cytosol. 14-3-2-protein (EC 4.2.1.11), encoded by ljo:LJ_1416 or lga:LGAS_1305.
- ADP + Phosphoenolpyruvate + H+ <=> ATP + Pyruvate in the cytosol. ATP:pyruvate 2-O-phosphotransferase (EC 2.7.1.40), encoded by lga:LGAS_0882.
- L-Lactate + NAD <=> Pyruvate + NADH + H+ in the cytosol. (S)-Lactate:NAD+ oxidoreductase (EC 1.1.1.27), encoded by ljo:LJ_0274 or lay:LAB52_07655.
- D-Glucose <=> beta-D-Glucose in the cytosol. Aldose 1-epimerase (EC 5.1.3.3), encoded by synp:Syn7502_02178 or pola:BXQ17_12180.
- ATP + 3-Phosphoglycerate <=> 1,3-Bisphospho-D-glycerate + ADP in the cytosol. 3-PGK (EC 2.7.2.3), encoded by dsd:GD606_04755 or lga:LGAS_1307.
- NAD + Phosphate + Glyceraldehyde3-phosphate <=> NADH + H+ + 1,3-Bisphospho-D-glycerate in the cytosol. 3-phosphoglyceraldehyde dehydrogenase (EC 1.2.1.12, 1.2.1.59), encoded by ljo:LJ_0872.
- Protein N-pros-phosphohistidine + ALPHA-D-GLUCOSE <=> Protein histidine + 6-O-phosphonato-alpha-D-glucopyranose in the cytosol. Protein-N(pai)-phosphohistidine:sugar N(pai)-phosphotransferase (EC 2.7.1.69), encoded by lpw:LpgJCM5343_15830.
- Salicin + Protein N-pros-phosphohistidine <=> Salicin-6P + Protein histidine in the cytosol. Protein-N(pai)-phosphohistidine:sugar N(pai)-phosphotransferase (EC 2.7.1.69), encoded by lpw:LpgJCM5343_15830.
- Ursin + Protein N-pros-phosphohistidine <=> Arbutin-6P + Protein histidine in the cytosol. Protein-N(pai)-phosphohistidine:sugar N(pai)-phosphotransferase (EC 2.7.1.69), encoded by lpw:LpgJCM5343_15830.
- 6-O-phosphonato-alpha-D-glucopyranose <=> 6-O-phosphonato-beta-D-fructofuranose in the cytosol. RXN-6182 (EC 5.3.1.9), encoded by lpw:LpgJCM5343_12560.
- ATP + 6-O-phosphonato-beta-D-fructofuranose <=> 1,6-di-O-phosphonato-beta-D-fructofuranose + ADP + H+ in the cytosol. 6-phosphofructokinase (EC 2.7.1.11), encoded by ljf:FI9785_1130.
- 1,6-di-O-phosphonato-beta-D-fructofuranose <=> Glycerone-phosphate + Glyceraldehyde3-phosphate in the cytosol. 1,6-Diphosphofructose aldolase (EC 4.1.2.13), encoded by lga:LGAS_0467.
- Glyceraldehyde3-phosphate <=> Glycerone-phosphate in the cytosol. Triosephosphate Isomerase (EC 5.3.1.1), encoded by ljo:LJ_0874.
- Glucose-1-phosphate <=> D-glucose-6-phosphate in the cytosol. Phosphoglucomutase (EC 5.4.2.2, 5.4.2.5), encoded by scou:SCORR_v1c07590 or lac:LBA0687.
- D-glucose-6-phosphate <=> beta-D-Glucose 6-phosphate in the cytosol. Glucose-6-Phosphate Isomerase (EC 5.1.3.15, 5.3.1.9), encoded by lpw:LpgJCM5343_12560.
- beta-D-Glucose 6-phosphate <=> D-fructose-6-phosphate in the cytosol. Glucose-6-Phosphate Isomerase (EC 5.3.1.9), encoded by lpw:LpgJCM5343_12560.
- Ethanol + NAD <=> NADH + H+ + Acetaldehyde in the cytosol. ALCOHOL-DEHYDROG-RXN (EC 1.1.1.1, 1.1.1.71), encoded by ljo:LJ_1766.

Genes: lcr:LCRIS_00190, sht:KO02_16505, ljf:FI9785_407, seqi:A6J79_07920, ljo:LJ_0274, lay:LAB52_07655, synp:Syn7502_02178, pola:BXQ17_12180, dsd:GD606_04755, lga:LGAS_1307, lpw:LpgJCM5343_15830, ljo:LJ_1416, lga:LGAS_1305, ljo:LJ_0874, lga:LGAS_0882, lpw:LpgJCM5343_12560, scou:SCORR_v1c07590, lac:LBA0687, ljf:FI9785_1130, lga:LGAS_0467, ljo:LJ_0872, ljo:LJ_1766

Subsystem: Glycolysis / Gluconeogenesis